1121115.15 (emmamglass/ProbioticsAndWomensHealth): Phenylalanine, tyrosine and tryptophan biosynthesis
Organism: Blautia wexlerae DSM 19850
19 reactions and 33 genes.
The model file names no subsystems; reactions are grouped by the subsystem or pathway that their identifiers have in BiGG, VMH, KEGG or MetaCyc, so a group may be only a fragment of its pathway.
Gene identifiers with a prefix, such as raq:Rahaq2_4188, appear to be sequence matches in KEGG and can belong to other species.

reaction | equation | compartment | EC | gene rule | PMID
L-Arogenate hydro-lyase (decarboxylating) | Pretyrosine + H+ -> L-Phenylalanine + H2O + CO2 | cytosol | 4.2.1.51, 4.2.1.91 | raq:Rahaq2_4188 or rob:CK5_29950 or pkr:AYO71_20925 or mgo:AFA91_22535 or alq:C7Y71_000395 or pap:PSPA7_1651 or cig:E7741_02005 | -
Dahpsyn-Rxn.N | D-Erythrose4-phosphate + H2O + Phosphoenolpyruvate -> DAHP + Phosphate | cytosol | 2.5.1.54, 4.1.2.15 | rob:CK5_34950 or rob:CK5_07000 | -
3-Dehydroquinate-Synthase-Rxn.D | DAHP -> 5-Dehydroquinate + Phosphate | cytosol | 4.2.3.4 | blab:EYS05_16110 | -
3-DEHYDROQUINATE-DEHYDRATASE-RXN | 5-Dehydroquinate <-> H2O + 3-Dehydroshikimate | cytosol | 4.2.1.10 | rum:CK1_34280 | -
Shikimate 5-Dehydrogenase | Shikimate + NADP <-> 3-Dehydroshikimate + NADPH + H+ | cytosol | 1.1.1.25, 1.1.1.282 | ptp:RCA23_c30470 or blab:EYS05_11230 or rum:CK1_35400 | -
L-arogenate:2-oxoglutarate aminotransferase | Oxaloacetate + Pretyrosine <-> L-Aspartate + Prephenate | cytosol | 2.6.1.57, 2.6.1.78 | mdv:C5Q96_00430 | -
Prephenate Dehydratase | Prephenate + H+ -> Phenylpyruvate + H2O + CO2 | cytosol | 4.2.1.51, 4.2.1.91 | raq:Rahaq2_4188 or rob:CK5_29950 or pkr:AYO71_20925 or mgo:AFA91_22535 or alq:C7Y71_000395 or pap:PSPA7_1651 or cig:E7741_02005 | -
Prephenate Dehydrogenase | NAD + Prephenate -> NADH + CO2 + p-hydroxyphenylpyruvate | cytosol | 1.3.1.12 | rob:CK5_25300 | -
ATP:shikimate 3-phosphotransferase | ATP + Shikimate <-> ADP + H+ + 3-phosphoshikimate | cytosol | 2.7.1.71 | rob:CK5_23310 or rob:CK5_11100 or rto:RTO_32450 | -
3-Phosphoshikimate 1-Carboxyvinyltransferase | 3-phosphoshikimate + Phosphoenolpyruvate -> 5-O--1-Carboxyvinyl-3-phosphoshikimate + Phosphate | cytosol | 2.5.1.19 | rar:RIA_1481 or rob:CK5_25290 | -
Chorismate Synthase | 5-O--1-Carboxyvinyl-3-phosphoshikimate -> Phosphate + Chorismate | cytosol | 4.2.3.5 | rob:CK5_24670 | -
Chorismate Mutase | Chorismate -> Prephenate | cytosol | 5.4.99.5 | rob:CK5_29950 or blab:EYS05_08575 or jar:G7057_06415 | -
ANS | L-Glutamine + Chorismate -> Anthranilate + Pyruvate + L-Glutamate + H+ | cytosol | 4.1.3.27 | rum:CK1_37660 or blab:EYS05_02165 | -
ANPRT | Anthranilate + PRPP -> PPi + H+ + N-5-phosphoribosyl-anthranilate | cytosol | 2.4.2.18 | daa:AKL17_1428 or blab:EYS05_02160 | -
Pra Isomerase | N-5-phosphoribosyl-anthranilate <-> 1-(2-carboxyphenylamino)-1-deoxyribulose 5-phosphate | cytosol | 5.3.1.24 | blab:EYS05_02150 | -
1-(2-Carboxyphenylamino)-1-deoxy-D-ribulose-5-phosphate | H+ + 1-(2-carboxyphenylamino)-1-deoxyribulose 5-phosphate -> Indoleglycerol phosphate + H2O + CO2 | cytosol | 4.1.1.48 | blab:EYS05_02155 or dey:HYN24_12705 | -
(1S,2R)-1-C-(Indol-3-Yl)Glycerol 3-Phosphate D-Glyceraldehyde-3-Phosphate-Lyase | Indoleglycerol phosphate <-> indol + Glyceraldehyde3-phosphate | cytosol | 4.1.2.8, 4.2.1.20 | rum:CK1_37610 or rum:CK1_37600 | -
L-Serine hydro-lyase (adding indoleglycerol-phosphate) | L-Serine + indol -> L-Tryptophan + H2O | cytosol | 4.2.1.122, 4.2.1.20 | rum:CK1_37610 or rum:CK1_37600 | -
Chorismate Pyruvate-Lyase (Amino-Accepting; Anthranilate-Forming) | NH3 + Chorismate -> H2O + Pyruvate + H+ + Anthranilate | cytosol | 4.1.3.27 | rum:CK1_37660 or blab:EYS05_02165 | -